Biosynthesis of secondary metabolites - Hydrogenobaculum sp. Y04AAS1 (part 1 of 2)
KEGG pathway hya01110
Organism: Hydrogenobaculum sp. Y04AAS1 (Prokaryotes > Bacteria > Aquificota > Hydrogenobaculum)
Projected from a reference pathway through KEGG orthologs, so not all of it need apply to this organism.
Class: Pathway map

Valine/isoleucine biosynthesis, pyruvate => valine / 2-oxobutanoate => isoleucine (module M00019, complete in this genome):
1) Pyruvate <=> (S)-2-Acetolactate. (S)-2-Acetolactate + CO2 <=> 2 Pyruvate (R00226, EC 2.2.1.6). Catalysed by acetolactate synthase I/II/III large subunit: HY04AAS1_1203; acetolactate synthase I/III small subunit: HY04AAS1_1202.
2) (S)-2-Acetolactate <=> 3-Hydroxy-3-methyl-2-oxobutanoic acid (R05071, EC 1.1.1.86). Catalysed by ketol-acid reductoisomerase: HY04AAS1_0065.
3) 3-Hydroxy-3-methyl-2-oxobutanoic acid <=> (R)-2,3-Dihydroxy-3-methylbutanoate. (R)-2,3-Dihydroxy-3-methylbutanoate + NADP+ <=> 3-Hydroxy-3-methyl-2-oxobutanoic acid + NADPH + H+ (R04440, EC 1.1.1.86). Catalysed by ketol-acid reductoisomerase: HY04AAS1_0065.
  Alternative to steps 2-3: (S)-2-Acetolactate => (R)-2,3-Dihydroxy-3-methylbutanoate. (R)-2,3-Dihydroxy-3-methylbutanoate + NADP+ <=> (S)-2-Acetolactate + NADPH + H+ (R04439, EC 1.1.1.86). Catalysed by ketol-acid reductoisomerase: HY04AAS1_0065.
4) (R)-2,3-Dihydroxy-3-methylbutanoate <=> 3-Methyl-2-oxobutanoic acid. (R)-2,3-Dihydroxy-3-methylbutanoate <=> 3-Methyl-2-oxobutanoic acid + H2O (R04441, EC 4.2.1.9). Catalysed by dihydroxy-acid dehydratase: HY04AAS1_0217.
5) 3-Methyl-2-oxobutanoic acid <=> L-Valine. L-Valine + 2-Oxoglutarate <=> 3-Methyl-2-oxobutanoic acid + L-Glutamate (R01214, EC 2.6.1.42). Catalysed by branched-chain amino acid aminotransferase: HY04AAS1_1366.
6) New starting compound: 2-Oxobutanoate <=> (S)-2-Aceto-2-hydroxybutanoate. Pyruvate + 2-Oxobutanoate <=> (S)-2-Aceto-2-hydroxybutanoate + CO2 (R08648, EC 2.2.1.6). Catalysed by acetolactate synthase I/II/III large subunit: HY04AAS1_1203; acetolactate synthase I/III small subunit: HY04AAS1_1202.
7) (S)-2-Aceto-2-hydroxybutanoate <=> (R)-3-Hydroxy-3-methyl-2-oxopentanoate (R05069, EC 1.1.1.86). Catalysed by ketol-acid reductoisomerase: HY04AAS1_0065.
8) (R)-3-Hydroxy-3-methyl-2-oxopentanoate <=> (R)-2,3-Dihydroxy-3-methylpentanoate. (R)-2,3-Dihydroxy-3-methylpentanoate + NADP+ <=> (R)-3-Hydroxy-3-methyl-2-oxopentanoate + NADPH + H+ (R05068, EC 1.1.1.86). Catalysed by ketol-acid reductoisomerase: HY04AAS1_0065.
9) (R)-2,3-Dihydroxy-3-methylpentanoate <=> (S)-3-Methyl-2-oxopentanoic acid. (R)-2,3-Dihydroxy-3-methylpentanoate <=> (S)-3-Methyl-2-oxopentanoic acid + H2O (R05070, EC 4.2.1.9). Catalysed by dihydroxy-acid dehydratase: HY04AAS1_0217.
10) (S)-3-Methyl-2-oxopentanoic acid <=> L-Isoleucine. L-Isoleucine + 2-Oxoglutarate <=> (S)-3-Methyl-2-oxopentanoic acid + L-Glutamate (R02199, EC 2.6.1.42). Catalysed by branched-chain amino acid aminotransferase: HY04AAS1_1366.

Lysine biosynthesis, DAP aminotransferase pathway, aspartate => lysine (module M00527, complete in this genome):
1) L-Aspartate <=> 4-Phospho-L-aspartate. ATP + L-Aspartate <=> ADP + 4-Phospho-L-aspartate (R00480, EC 2.7.2.4). Catalysed by aspartate kinase: HY04AAS1_0787.
2) 4-Phospho-L-aspartate <=> L-Aspartate 4-semialdehyde. L-Aspartate 4-semialdehyde + Orthophosphate + NADP+ <=> 4-Phospho-L-aspartate + NADPH + H+ (R02291, EC 1.2.1.11). Catalysed by aspartate-semialdehyde dehydrogenase: HY04AAS1_0410.
3) L-Aspartate 4-semialdehyde <=> (2S,4S)-4-Hydroxy-2,3,4,5-tetrahydrodipicolinate. L-Aspartate 4-semialdehyde + Pyruvate <=> (2S,4S)-4-Hydroxy-2,3,4,5-tetrahydrodipicolinate + H2O (R10147, EC 4.3.3.7). Catalysed by 4-hydroxy-tetrahydrodipicolinate synthase: HY04AAS1_0358.
4) (2S,4S)-4-Hydroxy-2,3,4,5-tetrahydrodipicolinate <=> 2,3,4,5-Tetrahydrodipicolinate. 2,3,4,5-Tetrahydrodipicolinate + NAD+ + H2O <=> (2S,4S)-4-Hydroxy-2,3,4,5-tetrahydrodipicolinate + NADH + H+ (R04198, EC 1.17.1.8). Catalysed by 4-hydroxy-tetrahydrodipicolinate reductase: HY04AAS1_0069. Alternatively: 2,3,4,5-Tetrahydrodipicolinate + NADP+ + H2O <=> (2S,4S)-4-Hydroxy-2,3,4,5-tetrahydrodipicolinate + NADPH + H+ (R04199, EC 1.17.1.8). Catalysed by 4-hydroxy-tetrahydrodipicolinate reductase: HY04AAS1_0069.
5) 2,3,4,5-Tetrahydrodipicolinate <=> LL-2,6-Diaminoheptanedioate. LL-2,6-Diaminoheptanedioate + 2-Oxoglutarate <=> 2,3,4,5-Tetrahydrodipicolinate + L-Glutamate + H2O (R07613, EC 2.6.1.83). Catalysed by LL-diaminopimelate aminotransferase: HY04AAS1_0487.
6) LL-2,6-Diaminoheptanedioate <=> meso-2,6-Diaminoheptanedioate (R02735, EC 5.1.1.7). Catalysed by diaminopimelate epimerase: HY04AAS1_1165.
7) meso-2,6-Diaminoheptanedioate <=> L-Lysine. meso-2,6-Diaminoheptanedioate <=> L-Lysine + CO2 (R00451, EC 4.1.1.20). Catalysed by diaminopimelate decarboxylase: HY04AAS1_0522.

Tryptophan biosynthesis, chorismate => tryptophan (module M00023, complete in this genome):
1) Chorismate <=> Anthranilate. Chorismate + Ammonia <=> Anthranilate + Pyruvate + H2O (R00985, EC 4.1.3.27). Catalysed by anthranilate synthase component I: HY04AAS1_0555; anthranilate synthase component II: HY04AAS1_1475. Alternatively: Chorismate + L-Glutamine <=> Anthranilate + Pyruvate + L-Glutamate (R00986, EC 4.1.3.27). Catalysed by anthranilate synthase component I: HY04AAS1_0555; anthranilate synthase component II: HY04AAS1_1475.
2) Anthranilate <=> N-(5-Phospho-D-ribosyl)anthranilate. N-(5-Phospho-D-ribosyl)anthranilate + Diphosphate <=> Anthranilate + 5-Phospho-alpha-D-ribose 1-diphosphate (R01073, EC 2.4.2.18). Catalysed by anthranilate phosphoribosyltransferase: HY04AAS1_0145.
3) N-(5-Phospho-D-ribosyl)anthranilate <=> 1-(2-Carboxyphenylamino)-1-deoxy-D-ribulose 5-phosphate (R03509, EC 5.3.1.24). Catalysed by phosphoribosylanthranilate isomerase: HY04AAS1_1258.
4) 1-(2-Carboxyphenylamino)-1-deoxy-D-ribulose 5-phosphate <=> Indoleglycerol phosphate. 1-(2-Carboxyphenylamino)-1-deoxy-D-ribulose 5-phosphate <=> Indoleglycerol phosphate + CO2 + H2O (R03508, EC 4.1.1.48). Catalysed by indole-3-glycerol phosphate synthase: HY04AAS1_1198.
5) Indoleglycerol phosphate <=> L-Tryptophan. L-Serine + Indoleglycerol phosphate <=> L-Tryptophan + D-Glyceraldehyde 3-phosphate + H2O (R02722, EC 4.2.1.20). Catalysed by tryptophan synthase alpha chain: HY04AAS1_1249; tryptophan synthase beta chain: HY04AAS1_0113.

Threonine biosynthesis, aspartate => homoserine => threonine (module M00018, complete in this genome):
1) L-Aspartate <=> 4-Phospho-L-aspartate. Reaction R00480 (HY04AAS1_0787), as in step 1 of module M00527.
2) 4-Phospho-L-aspartate <=> L-Aspartate 4-semialdehyde. Reaction R02291 (HY04AAS1_0410), as in step 2 of module M00527.
3) L-Aspartate 4-semialdehyde <=> L-Homoserine. L-Homoserine + NAD+ <=> L-Aspartate 4-semialdehyde + NADH + H+ (R01773, EC 1.1.1.3). Catalysed by homoserine dehydrogenase: HY04AAS1_1413. Alternatively: L-Homoserine + NADP+ <=> L-Aspartate 4-semialdehyde + NADPH + H+ (R01775, EC 1.1.1.3). Catalysed by homoserine dehydrogenase: HY04AAS1_1413.
4) L-Homoserine <=> O-Phospho-L-homoserine. ATP + L-Homoserine <=> ADP + O-Phospho-L-homoserine (R01771, EC 2.7.1.39). Catalysed by homoserine kinase: HY04AAS1_0596.
5) O-Phospho-L-homoserine <=> L-Threonine. O-Phospho-L-homoserine + H2O <=> L-Threonine + Orthophosphate (R01466, EC 4.2.3.1). Catalysed by threonine synthase: HY04AAS1_0324, HY04AAS1_0626.

Leucine biosynthesis, 2-oxoisovalerate => 2-oxoisocaproate (module M00432, complete in this genome):
1) 3-Methyl-2-oxobutanoic acid + Acetyl-CoA <=> alpha-Isopropylmalate. alpha-Isopropylmalate + CoA <=> Acetyl-CoA + 3-Methyl-2-oxobutanoic acid + H2O (R01213, EC 2.3.3.13). Catalysed by 2-isopropylmalate synthase: HY04AAS1_1183, HY04AAS1_1204.
2) alpha-Isopropylmalate <=> (2R,3S)-3-Isopropylmalate. alpha-Isopropylmalate <=> 2-Isopropylmaleate + H2O (R03968, EC 4.2.1.33). Catalysed by 3-isopropylmalate/(R)-2-methylmalate dehydratase large subunit: HY04AAS1_0519; 3-isopropylmalate/(R)-2-methylmalate dehydratase small subunit: HY04AAS1_0441. Then: (2R,3S)-3-Isopropylmalate <=> 2-Isopropylmaleate + H2O (R04001, EC 4.2.1.33). Catalysed by 3-isopropylmalate/(R)-2-methylmalate dehydratase large subunit: HY04AAS1_0519; 3-isopropylmalate/(R)-2-methylmalate dehydratase small subunit: HY04AAS1_0441.
3) (2R,3S)-3-Isopropylmalate => 4-Methyl-2-oxopentanoate. (2R,3S)-3-Isopropylmalate + NAD+ <=> (2S)-2-Isopropyl-3-oxosuccinate + NADH + H+ (R04426, EC 1.1.1.85). Catalysed by 3-isopropylmalate dehydrogenase: HY04AAS1_1260. Then: 4-Methyl-2-oxopentanoate + CO2 <=> (2S)-2-Isopropyl-3-oxosuccinate (R01652). Non-enzymatic.

dTDP-L-Rha biosynthesis, Glc-1P => dTDP-L-Rha (module M00793, complete in this genome):
1) D-Glucose 1-phosphate <=> dTDP-glucose. dTTP + D-Glucose 1-phosphate <=> Diphosphate + dTDP-glucose (R02328, EC 2.7.7.24). Catalysed by glucose-1-phosphate thymidylyltransferase: HY04AAS1_1540, HY04AAS1_1570.
2) dTDP-glucose <=> dTDP-4-oxo-6-deoxy-D-glucose. dTDP-glucose <=> dTDP-4-oxo-6-deoxy-D-glucose + H2O (R06513, EC 4.2.1.46). Catalysed by dTDP-glucose 4,6-dehydratase: HY04AAS1_1538, HY04AAS1_1572.
3) dTDP-4-oxo-6-deoxy-D-glucose <=> dTDP-4-dehydro-beta-L-rhamnose (R06514, EC 5.1.3.13). Catalysed by dTDP-4-dehydrorhamnose 3,5-epimerase: HY04AAS1_1539, HY04AAS1_1571.
4) dTDP-4-dehydro-beta-L-rhamnose <=> dTDP-L-rhamnose. dTDP-L-rhamnose + NADP+ <=> dTDP-4-dehydro-beta-L-rhamnose + NADPH + H+ (R02777, EC 1.1.1.133). Catalysed by dTDP-4-dehydrorhamnose reductase: HY04AAS1_1537.

Histidine biosynthesis, PRPP => histidine (module M00026, partly present):
1) 5-Phospho-alpha-D-ribose 1-diphosphate <=> 1-(5-Phospho-D-ribosyl)-ATP. 1-(5-Phospho-D-ribosyl)-ATP + Diphosphate <=> ATP + 5-Phospho-alpha-D-ribose 1-diphosphate (R01071, EC 2.4.2.17). Catalysed by ATP phosphoribosyltransferase: HY04AAS1_0632; ATP phosphoribosyltransferase regulatory subunit: HY04AAS1_0436.
2) 1-(5-Phospho-D-ribosyl)-ATP <=> Phosphoribosyl-AMP. 1-(5-Phospho-D-ribosyl)-ATP + H2O <=> Phosphoribosyl-AMP + Diphosphate (R04035, EC 3.6.1.31). Catalysed by phosphoribosyl-AMP cyclohydrolase / phosphoribosyl-ATP pyrophosphohydrolase: HY04AAS1_0863.
3) Phosphoribosyl-AMP <=> 5-(5-Phospho-D-ribosylaminoformimino)-1-(5-phosphoribosyl)-imidazole-4-carboxamide. Phosphoribosyl-AMP + H2O <=> 5-(5-Phospho-D-ribosylaminoformimino)-1-(5-phosphoribosyl)-imidazole-4-carboxamide (R04037, EC 3.5.4.19). Catalysed by phosphoribosyl-AMP cyclohydrolase / phosphoribosyl-ATP pyrophosphohydrolase: HY04AAS1_0863.
4) 5-(5-Phospho-D-ribosylaminoformimino)-1-(5-phosphoribosyl)-imidazole-4-carboxamide <=> N-(5'-Phospho-D-1'-ribulosylformimino)-5-amino-1-(5''-phospho-D-ribosyl)-4-imidazolecarboxamide (R04640, EC 5.3.1.16). Catalysed by phosphoribosylformimino-5-aminoimidazole carboxamide ribotide isomerase: HY04AAS1_0799.
5) N-(5'-Phospho-D-1'-ribulosylformimino)-5-amino-1-(5''-phospho-D-ribosyl)-4-imidazolecarboxamide <=> D-erythro-1-(Imidazol-4-yl)glycerol 3-phosphate. N-(5'-Phospho-D-1'-ribulosylformimino)-5-amino-1-(5''-phospho-D-ribosyl)-4-imidazolecarboxamide + L-Glutamine <=> D-erythro-1-(Imidazol-4-yl)glycerol 3-phosphate + 1-(5'-Phosphoribosyl)-5-amino-4-imidazolecarboxamide + L-Glutamate (R04558, EC 4.3.2.10). Catalysed by imidazole glycerol-phosphate synthase subunit HisF: HY04AAS1_0445; imidazole glycerol-phosphate synthase subunit HisH: HY04AAS1_1383.
6) D-erythro-1-(Imidazol-4-yl)glycerol 3-phosphate <=> 3-(Imidazol-4-yl)-2-oxopropyl phosphate. D-erythro-1-(Imidazol-4-yl)glycerol 3-phosphate <=> 3-(Imidazol-4-yl)-2-oxopropyl phosphate + H2O (R03457, EC 4.2.1.19). Catalysed by imidazoleglycerol-phosphate dehydratase: HY04AAS1_0373.
7) 3-(Imidazol-4-yl)-2-oxopropyl phosphate <=> L-Histidinol phosphate. L-Histidinol phosphate + 2-Oxoglutarate <=> 3-(Imidazol-4-yl)-2-oxopropyl phosphate + L-Glutamate (R03243, EC 2.6.1.9). Catalysed by histidinol-phosphate aminotransferase: HY04AAS1_1136.
8) L-Histidinol phosphate <=> L-Histidinol. Reaction R03013. No gene is listed for this step.
9) L-Histidinol <=> L-Histidinal. L-Histidinol + NAD+ <=> L-Histidinal + NADH + H+ (R03012, EC 1.1.1.23). Catalysed by histidinol dehydrogenase: HY04AAS1_0891.
10) L-Histidinal <=> L-Histidine. L-Histidinal + H2O + NAD+ <=> L-Histidine + NADH + H+ (R01163, EC 1.1.1.23). Catalysed by histidinol dehydrogenase: HY04AAS1_0891.

Heme biosynthesis, plants and bacteria, glutamate => heme (module M00121, partly present):
1) L-Glutamate <=> L-Glutamyl-tRNA(Glu). Reaction R05578. No gene is listed for this step.
2) L-Glutamyl-tRNA(Glu) <=> (S)-4-Amino-5-oxopentanoate. L-Glutamyl-tRNA(Glu) + NADPH + H+ <=> (S)-4-Amino-5-oxopentanoate + tRNA(Glu) + NADP+ (R04109, EC 1.2.1.70). Catalysed by glutamyl-tRNA reductase: HY04AAS1_0685.
3) (S)-4-Amino-5-oxopentanoate <=> 5-Aminolevulinate. 5-Aminolevulinate <=> (S)-4-Amino-5-oxopentanoate (R02272, EC 5.4.3.8). Catalysed by glutamate-1-semialdehyde 2,1-aminomutase: HY04AAS1_0800.
4) 5-Aminolevulinate <=> Porphobilinogen. 2 5-Aminolevulinate <=> Porphobilinogen + 2 H2O (R00036, EC 4.2.1.24). Catalysed by porphobilinogen synthase: HY04AAS1_0545.
5) Porphobilinogen <=> Hydroxymethylbilane. 4 Porphobilinogen + H2O <=> Hydroxymethylbilane + 4 Ammonia (R00084, EC 2.5.1.61). Catalysed by hydroxymethylbilane synthase: HY04AAS1_1237.
6) Hydroxymethylbilane <=> Uroporphyrinogen III. Hydroxymethylbilane <=> Uroporphyrinogen III + H2O (R03165, EC 4.2.1.75). Catalysed by uroporphyrinogen-III synthase: HY04AAS1_0640.
7) Uroporphyrinogen III <=> Coproporphyrinogen III. Uroporphyrinogen III <=> Coproporphyrinogen III + 4 CO2 (R03197, EC 4.1.1.37). Catalysed by uroporphyrinogen decarboxylase: HY04AAS1_1200.
8) Coproporphyrinogen III <=> Protoporphyrinogen IX. Coproporphyrinogen III + 2 S-Adenosyl-L-methionine <=> Protoporphyrinogen IX + 2 CO2 + 2 L-Methionine + 2 5'-Deoxyadenosine (R06895, EC 1.3.98.3). Catalysed by oxygen-independent coproporphyrinogen III oxidase: HY04AAS1_0876.
9) Protoporphyrinogen IX <=> Protoporphyrin. Protoporphyrinogen IX + 3 Oxygen <=> Protoporphyrin + 3 Hydrogen peroxide (R03222, EC 1.3.3.4). Catalysed by protoporphyrinogen/coproporphyrinogen III oxidase: HY04AAS1_1144.
10) Protoporphyrin <=> Heme. Protoporphyrin + Fe2+ <=> Heme + 2 H+ (R00310, EC 4.98.1.1). Catalysed by protoporphyrin/coproporphyrin ferrochelatase: HY04AAS1_1503.

Riboflavin biosynthesis, plants and bacteria, GTP => riboflavin/FMN/FAD (module M00125, partly present):
1) GTP <=> 2,5-Diamino-6-(5-phospho-D-ribosylamino)pyrimidin-4(3H)-one. GTP + 4 H2O <=> Formate + 2,5-Diamino-6-(5-phospho-D-ribosylamino)pyrimidin-4(3H)-one + 2 Orthophosphate (R00425, EC 3.5.4.25). Catalysed by 3,4-dihydroxy 2-butanone 4-phosphate synthase / GTP cyclohydrolase II: HY04AAS1_1340.
2) 2,5-Diamino-6-(5-phospho-D-ribosylamino)pyrimidin-4(3H)-one <=> 5-Amino-6-(5'-phosphoribosylamino)uracil. 2,5-Diamino-6-(5-phospho-D-ribosylamino)pyrimidin-4(3H)-one + H2O <=> 5-Amino-6-(5'-phosphoribosylamino)uracil + Ammonia (R03459, EC 3.5.4.26). Catalysed by diaminohydroxyphosphoribosylaminopyrimidine deaminase / 5-amino-6-(5-phosphoribosylamino)uracil reductase: HY04AAS1_0505.
3) 5-Amino-6-(5'-phosphoribosylamino)uracil <=> 5-Amino-6-(5'-phospho-D-ribitylamino)uracil. 5-Amino-6-(5'-phospho-D-ribitylamino)uracil + NADP+ <=> 5-Amino-6-(5'-phosphoribosylamino)uracil + NADPH + H+ (R03458, EC 1.1.1.193). Catalysed by diaminohydroxyphosphoribosylaminopyrimidine deaminase / 5-amino-6-(5-phosphoribosylamino)uracil reductase: HY04AAS1_0505.
4) 5-Amino-6-(5'-phospho-D-ribitylamino)uracil <=> 5-Amino-6-(1-D-ribitylamino)uracil. Reaction R07280. No gene is listed for this step.
5) New starting compound: D-Ribulose 5-phosphate <=> L-3,4-Dihydroxybutan-2-one 4-phosphate. D-Ribulose 5-phosphate <=> L-3,4-Dihydroxybutan-2-one 4-phosphate + Formate (R07281, EC 4.1.99.12). Catalysed by 3,4-dihydroxy 2-butanone 4-phosphate synthase / GTP cyclohydrolase II: HY04AAS1_1340.
6) 5-Amino-6-(1-D-ribitylamino)uracil + L-3,4-Dihydroxybutan-2-one 4-phosphate <=> 6,7-Dimethyl-8-(D-ribityl)lumazine. 5-Amino-6-(1-D-ribitylamino)uracil + L-3,4-Dihydroxybutan-2-one 4-phosphate <=> 6,7-Dimethyl-8-(D-ribityl)lumazine + 2 H2O + Orthophosphate (R04457, EC 2.5.1.78). Catalysed by 6,7-dimethyl-8-ribityllumazine synthase: HY04AAS1_0550.
7) 6,7-Dimethyl-8-(D-ribityl)lumazine <=> Riboflavin. 2 6,7-Dimethyl-8-(D-ribityl)lumazine <=> Riboflavin + 5-Amino-6-(1-D-ribitylamino)uracil (R00066, EC 2.5.1.9). Catalysed by riboflavin synthase: HY04AAS1_0847.
8) Riboflavin <=> FMN. ATP + Riboflavin <=> ADP + FMN (R00549, EC 2.7.1.26). Catalysed by riboflavin kinase / FMN adenylyltransferase: HY04AAS1_1273.
9) FMN <=> FAD. ATP + FMN <=> Diphosphate + FAD (R00161, EC 2.7.7.2). Catalysed by riboflavin kinase / FMN adenylyltransferase: HY04AAS1_1273.

C5 isoprenoid biosynthesis, non-mevalonate pathway (module M00096, partly present):
1) D-Glyceraldehyde 3-phosphate + Pyruvate <=> 1-Deoxy-D-xylulose 5-phosphate. Pyruvate + D-Glyceraldehyde 3-phosphate <=> 1-Deoxy-D-xylulose 5-phosphate + CO2 (R05636, EC 2.2.1.7). Catalysed by 1-deoxy-D-xylulose-5-phosphate synthase: HY04AAS1_1061.
2) 1-Deoxy-D-xylulose 5-phosphate <=> 2-C-Methyl-D-erythritol 4-phosphate. 2-C-Methyl-D-erythritol 4-phosphate + NADP+ <=> 1-Deoxy-D-xylulose 5-phosphate + NADPH + H+ (R05688, EC 1.1.1.267). Catalysed by 1-deoxy-D-xylulose-5-phosphate reductoisomerase: HY04AAS1_0095.
3) 2-C-Methyl-D-erythritol 4-phosphate <=> 4-(Cytidine 5'-diphospho)-2-C-methyl-D-erythritol. 2-C-Methyl-D-erythritol 4-phosphate + CTP <=> 4-(Cytidine 5'-diphospho)-2-C-methyl-D-erythritol + Diphosphate (R05633, EC 2.7.7.60). Catalysed by 2-C-methyl-D-erythritol 4-phosphate cytidylyltransferase: HY04AAS1_1287.
4) 4-(Cytidine 5'-diphospho)-2-C-methyl-D-erythritol <=> 2-Phospho-4-(cytidine 5'-diphospho)-2-C-methyl-D-erythritol. 4-(Cytidine 5'-diphospho)-2-C-methyl-D-erythritol + ATP <=> 2-Phospho-4-(cytidine 5'-diphospho)-2-C-methyl-D-erythritol + ADP (R05634, EC 2.7.1.148). Catalysed by 4-diphosphocytidyl-2-C-methyl-D-erythritol kinase: HY04AAS1_1414.
5) 2-Phospho-4-(cytidine 5'-diphospho)-2-C-methyl-D-erythritol <=> 2-C-Methyl-D-erythritol 2,4-cyclodiphosphate. 2-Phospho-4-(cytidine 5'-diphospho)-2-C-methyl-D-erythritol <=> 2-C-Methyl-D-erythritol 2,4-cyclodiphosphate + CMP (R05637, EC 4.6.1.12). Catalysed by 2-C-methyl-D-erythritol 2,4-cyclodiphosphate synthase: HY04AAS1_1161.
6) 2-C-Methyl-D-erythritol 2,4-cyclodiphosphate <=> 1-Hydroxy-2-methyl-2-butenyl 4-diphosphate. 2-C-Methyl-D-erythritol 2,4-cyclodiphosphate + 2 Reduced ferredoxin <=> 1-Hydroxy-2-methyl-2-butenyl 4-diphosphate + H2O + 2 Oxidized ferredoxin (R08689, EC 1.17.7.1). Catalysed by (E)-4-hydroxy-3-methylbut-2-enyl-diphosphate synthase: HY04AAS1_1229. Alternatively: 1-Hydroxy-2-methyl-2-butenyl 4-diphosphate + H2O + Oxidized flavodoxin <=> 2-C-Methyl-D-erythritol 2,4-cyclodiphosphate + Reduced flavodoxin (R10859, EC 1.17.7.3). Catalysed by (E)-4-hydroxy-3-methylbut-2-enyl-diphosphate synthase: HY04AAS1_1229.
7) 1-Hydroxy-2-methyl-2-butenyl 4-diphosphate <=> Isopentenyl diphosphate. 1-Hydroxy-2-methyl-2-butenyl 4-diphosphate + 2 Reduced ferredoxin + 2 H+ <=> Isopentenyl diphosphate + 2 Oxidized ferredoxin + H2O (R05884, EC 1.17.7.4). Catalysed by 4-hydroxy-3-methylbut-2-en-1-yl diphosphate reductase: HY04AAS1_1048.
8) Isopentenyl diphosphate <=> Dimethylallyl diphosphate. Reaction R01123. No gene is listed for this step.

Siroheme biosynthesis, glutamyl-tRNA => siroheme (module M00846, partly present):
1) L-Glutamyl-tRNA(Glu) <=> (S)-4-Amino-5-oxopentanoate. Reaction R04109 (HY04AAS1_0685), as in step 2 of module M00121.
2) (S)-4-Amino-5-oxopentanoate <=> 5-Aminolevulinate. Reaction R02272 (HY04AAS1_0800), as in step 3 of module M00121.
3) 5-Aminolevulinate <=> Porphobilinogen. Reaction R00036 (HY04AAS1_0545), as in step 4 of module M00121.
4) Porphobilinogen <=> Hydroxymethylbilane. Reaction R00084 (HY04AAS1_1237), as in step 5 of module M00121.
5) Hydroxymethylbilane <=> Uroporphyrinogen III. Reaction R03165 (HY04AAS1_0640), as in step 6 of module M00121.
6) Uroporphyrinogen III <=> Precorrin 2. 2 S-Adenosyl-L-methionine + Uroporphyrinogen III <=> 2 S-Adenosyl-L-homocysteine + Precorrin 2 (R03194, EC 2.1.1.107). Catalysed by uroporphyrin-III C-methyltransferase: HY04AAS1_0343.
7) Precorrin 2 <=> Sirohydrochlorin. Precorrin 2 + NAD+ <=> Sirohydrochlorin + NADH + H+ (R03947, EC 1.3.1.76). Catalysed by precorrin-2 dehydrogenase: HY04AAS1_0345.
8) Sirohydrochlorin <=> Siroheme. Reaction R02864. No gene is listed for this step.

Shikimate pathway, phosphoenolpyruvate + erythrose-4P => chorismate (module M00022, partly present):
1) Phosphoenolpyruvate + D-Erythrose 4-phosphate <=> 2-Dehydro-3-deoxy-D-arabino-heptonate 7-phosphate. Reaction R01826. No gene is listed for this step.
2) 2-Dehydro-3-deoxy-D-arabino-heptonate 7-phosphate <=> 3-Dehydroquinate. Reaction R03083. No gene is listed for this step.
3) 3-Dehydroquinate <=> 3-Dehydroshikimate. 3-Dehydroquinate <=> 3-Dehydroshikimate + H2O (R03084, EC 4.2.1.10). Catalysed by 3-dehydroquinate dehydratase I: HY04AAS1_0220.
4) 3-Dehydroshikimate <=> Shikimate. Shikimate + NADP+ <=> 3-Dehydroshikimate + NADPH + H+ (R02413, EC 1.1.1.25). Catalysed by shikimate dehydrogenase: HY04AAS1_1184.
5) Shikimate <=> Shikimate 3-phosphate. ATP + Shikimate <=> ADP + Shikimate 3-phosphate (R02412, EC 2.7.1.71). Catalysed by shikimate kinase: HY04AAS1_1039.
6) Shikimate 3-phosphate <=> 5-O-(1-Carboxyvinyl)-3-phosphoshikimate. Phosphoenolpyruvate + Shikimate 3-phosphate <=> Orthophosphate + 5-O-(1-Carboxyvinyl)-3-phosphoshikimate (R03460, EC 2.5.1.19). Catalysed by 3-phosphoshikimate 1-carboxyvinyltransferase: HY04AAS1_0983.
7) 5-O-(1-Carboxyvinyl)-3-phosphoshikimate <=> Chorismate. 5-O-(1-Carboxyvinyl)-3-phosphoshikimate <=> Chorismate + Orthophosphate (R01714, EC 4.2.3.5). Catalysed by chorismate synthase: HY04AAS1_0221.

Ornithine-ammonia cycle (module M00978, partly present):
1) Ammonia <=> L-Glutamine. ATP + L-Glutamate + Ammonia <=> ADP + Orthophosphate + L-Glutamine (R00253, EC 6.3.1.2). Catalysed by glutamine synthetase: HY04AAS1_0131.
2) L-Glutamine <=> Carbamoyl phosphate. 2 ATP + L-Glutamine + HCO3- + H2O <=> 2 ADP + Orthophosphate + L-Glutamate + Carbamoyl phosphate (R00575, EC 6.3.5.5). Catalysed by carbamoyl-phosphate synthase large subunit: HY04AAS1_0554, HY04AAS1_1120; carbamoyl-phosphate synthase small subunit: HY04AAS1_0951.
3) Carbamoyl phosphate <=> L-Citrulline. Carbamoyl phosphate + L-Ornithine <=> Orthophosphate + L-Citrulline (R01398, EC 2.1.3.3). Catalysed by ornithine carbamoyltransferase: HY04AAS1_1002.
4) L-Citrulline <=> N-(L-Arginino)succinate. ATP + L-Citrulline + L-Aspartate <=> AMP + Diphosphate + N-(L-Arginino)succinate (R01954, EC 6.3.4.5). Catalysed by argininosuccinate synthase: HY04AAS1_0485.
5) N-(L-Arginino)succinate <=> L-Arginine. N-(L-Arginino)succinate <=> Fumarate + L-Arginine (R01086, EC 4.3.2.1). Catalysed by argininosuccinate lyase: HY04AAS1_0158.
6) L-Arginine <=> CO2 + Ammonia. Reaction R13308. No gene is listed for this step.

Pantothenate biosynthesis, valine/L-aspartate => pantothenate (module M00119, partly present):
1) L-Valine <=> 3-Methyl-2-oxobutanoic acid. Reaction R01214 (HY04AAS1_1366), as in step 5 of module M00019.
2) 3-Methyl-2-oxobutanoic acid <=> 2-Dehydropantoate. 5,10-Methylenetetrahydrofolate + 3-Methyl-2-oxobutanoic acid + H2O <=> Tetrahydrofolate + 2-Dehydropantoate (R01226, EC 2.1.2.11). Catalysed by 3-methyl-2-oxobutanoate hydroxymethyltransferase: HY04AAS1_0019.
3) 2-Dehydropantoate <=> (R)-Pantoate. Reaction R02472. No gene is listed for this step.
4) New starting compound: L-Aspartate <=> beta-Alanine. L-Aspartate <=> beta-Alanine + CO2 (R00489, EC 4.1.1.11). Catalysed by aspartate 1-decarboxylase: HY04AAS1_0774.
5) (R)-Pantoate + beta-Alanine <=> Pantothenate. ATP + (R)-Pantoate + beta-Alanine <=> AMP + Diphosphate + Pantothenate (R02473, EC 6.3.2.1). Catalysed by pantoate--beta-alanine ligase: HY04AAS1_0830.

C10-C20 isoprenoid biosynthesis, bacteria (module M00364, partly present):
1) Dimethylallyl diphosphate + Isopentenyl diphosphate <=> Geranyl diphosphate. Dimethylallyl diphosphate + Isopentenyl diphosphate <=> Diphosphate + Geranyl diphosphate (R01658, EC 2.5.1.1). Catalysed by geranylgeranyl diphosphate synthase, type II: HY04AAS1_1243.
2) Geranyl diphosphate + Isopentenyl diphosphate <=> trans,trans-Farnesyl diphosphate. Geranyl diphosphate + Isopentenyl diphosphate <=> Diphosphate + trans,trans-Farnesyl diphosphate (R02003, EC 2.5.1.10). Catalysed by geranylgeranyl diphosphate synthase, type II: HY04AAS1_1243.
3) trans,trans-Farnesyl diphosphate + Isopentenyl diphosphate <=> Geranylgeranyl diphosphate. trans,trans-Farnesyl diphosphate + Isopentenyl diphosphate <=> Diphosphate + Geranylgeranyl diphosphate (R02061, EC 2.5.1.29). Catalysed by geranylgeranyl diphosphate synthase, type II: HY04AAS1_1243.

Further reactions:
  trans-Anhydromevalonate 5-phosphate <=> Isopentenyl phosphate. trans-Anhydromevalonate 5-phosphate <=> Isopentenyl phosphate + CO2 (R12895, EC 4.1.1.126). Catalysed by flavin prenyltransferase: HY04AAS1_1506.
  2-Phosphoglycolate <=> Glycolate. 2-Phosphoglycolate + H2O <=> Glycolate + Orthophosphate (R01334, EC 3.1.3.18). Catalysed by phosphoglycolate phosphatase: HY04AAS1_1367.
  Glycolate + Oxygen <=> Glyoxylate + Hydrogen peroxide (R00475, EC 1.1.3.15). Catalysed by glycolate dehydrogenase FAD-linked subunit: HY04AAS1_0525; glycolate dehydrogenase iron-sulfur subunit: HY04AAS1_1167.
  Glycine <=> L-Serine. 5,10-Methylenetetrahydrofolate + Glycine + H2O <=> Tetrahydrofolate + L-Serine (R00945, EC 2.1.2.1). Catalysed by glycine hydroxymethyltransferase: HY04AAS1_0499.
  Glycine <=> Ammonia. Glycine + Tetrahydrofolate + NAD+ <=> 5,10-Methylenetetrahydrofolate + Ammonia + CO2 + NADH + H+ (R01221, EC 1.4.1.27). Catalysed by dihydrolipoyl dehydrogenase: HY04AAS1_0328, HY04AAS1_1240; glycine cleavage system H protein: HY04AAS1_1073, HY04AAS1_1076, HY04AAS1_1363.
  Demethylmenaquinol <=> Menaquinol. Demethylmenaquinol + S-Adenosyl-L-methionine <=> Menaquinol + S-Adenosyl-L-homocysteine (R09736, EC 2.1.1.163). Catalysed by demethylmenaquinone methyltransferase / 2-methoxy-6-polyprenyl-1,4-benzoquinol methylase: HY04AAS1_1355.
  4-Hydroxybenzoate + all-trans-Polyprenyl diphosphate <=> 4-Hydroxy-3-polyprenylbenzoate. all-trans-Polyprenyl diphosphate + 4-Hydroxybenzoate <=> 4-Hydroxy-3-polyprenylbenzoate + Diphosphate (R05000, EC 2.5.1.39). Catalysed by 4-hydroxybenzoate polyprenyltransferase: HY04AAS1_1038.
  4-Hydroxy-3-polyprenylbenzoate <=> 2-Polyprenylphenol. 2-Polyprenylphenol + CO2 <=> 4-Hydroxy-3-polyprenylbenzoate (R04985, EC 4.1.1.98). Catalysed by 4-hydroxy-3-polyprenylbenzoate decarboxylase: HY04AAS1_1270; flavin prenyltransferase: HY04AAS1_1506.
  2-Methoxy-6-all-trans-polyprenyl-1,4-benzoquinol <=> 5-Methoxy-2-methyl-3-(all-trans-polyprenyl)benzene-1,4-diol. S-Adenosyl-L-methionine + 2-Methoxy-6-all-trans-polyprenyl-1,4-benzoquinol <=> S-Adenosyl-L-homocysteine + 5-Methoxy-2-methyl-3-(all-trans-polyprenyl)benzene-1,4-diol (R09737, EC 2.1.1.201). Catalysed by demethylmenaquinone methyltransferase / 2-methoxy-6-polyprenyl-1,4-benzoquinol methylase: HY04AAS1_1355.
  D-Fructose 6-phosphate <=> D-Mannose 6-phosphate. D-Mannose 6-phosphate <=> D-Fructose 6-phosphate (R00772, EC 5.3.1.8). Catalysed by glucose/mannose-6-phosphate isomerase: HY04AAS1_0162; mannose-1-phosphate guanylyltransferase / mannose-6-phosphate isomerase: HY04AAS1_0833.
  D-Mannose 1-phosphate <=> GDP-mannose. GTP + D-Mannose 1-phosphate <=> Diphosphate + GDP-mannose (R00885, EC 2.7.7.13). Catalysed by mannose-1-phosphate guanylyltransferase / mannose-6-phosphate isomerase: HY04AAS1_0833.
  Anthraniloyl-CoA <=> 2-Methylquinolin-4-ol. Anthraniloyl-CoA + 2 Malonyl-CoA <=> 2-Methylquinolin-4-ol + 3 CO2 + 3 CoA (R12049, EC 2.3.1.-). Catalysed by acyl carrier protein: HY04AAS1_0510.
  Indoleglycerol phosphate <=> Indole. Indoleglycerol phosphate <=> Indole + D-Glyceraldehyde 3-phosphate (R02340, EC 4.2.1.20). Catalysed by tryptophan synthase alpha chain: HY04AAS1_1249; tryptophan synthase beta chain: HY04AAS1_0113.
  L-Methionine <=> S-Adenosyl-L-methionine. Orthophosphate + Diphosphate + S-Adenosyl-L-methionine <=> ATP + L-Methionine + H2O (R00177, EC 2.5.1.6). Catalysed by S-adenosylmethionine synthetase: HY04AAS1_0161, HY04AAS1_0745.
  Citrate <=> cis-Aconitate. Citrate <=> cis-Aconitate + H2O (R01325, EC 4.2.1.3). Catalysed by aconitate hydratase A / 2-methylisocitrate dehydratase: HY04AAS1_0606.
  cis-Aconitate <=> Isocitrate. Isocitrate <=> cis-Aconitate + H2O (R01900, EC 4.2.1.3). Catalysed by aconitate hydratase A / 2-methylisocitrate dehydratase: HY04AAS1_0606.
  (S)-Malate <=> Oxaloacetate. (S)-Malate + NAD+ <=> Oxaloacetate + NADH + H+ (R00342, EC 1.1.1.37). Catalysed by malate dehydrogenase: HY04AAS1_0605.
  ADP-glucose <=> Amylose. ADP-glucose + Amylose <=> ADP + Amylose (R02421, EC 2.4.1.21). Catalysed by starch synthase: HY04AAS1_0004.
  Amylose <=> Starch (R02110, EC 2.4.1.18). Catalysed by 1,4-alpha-glucan branching enzyme: HY04AAS1_0612.
  Chorismate <=> Prephenate (R01715, EC 5.4.99.5). Catalysed by chorismate mutase / prephenate dehydratase: HY04AAS1_0121.
  Prephenate <=> Phenylpyruvate. Prephenate <=> Phenylpyruvate + H2O + CO2 (R01373, EC 4.2.1.51). Catalysed by chorismate mutase / prephenate dehydratase: HY04AAS1_0121.
  Phenylpyruvate <=> L-Phenylalanine. L-Phenylalanine + 2-Oxoglutarate <=> Phenylpyruvate + L-Glutamate (R00694, EC 2.6.1.1, 2.6.1.9). Catalysed by aspartate aminotransferase: HY04AAS1_0429; histidinol-phosphate aminotransferase: HY04AAS1_1136.
  Siroheme <=> 12,18-Didecarboxysiroheme. Siroheme <=> 12,18-Didecarboxysiroheme + 2 CO2 (R12000, EC 4.1.1.111). Catalysed by siroheme decarboxylase: HY04AAS1_0344.
  L-Arogenate <=> L-Phenylalanine. L-Arogenate <=> L-Phenylalanine + H2O + CO2 (R00691, EC 4.2.1.51). Catalysed by chorismate mutase / prephenate dehydratase: HY04AAS1_0121.
  trans,trans-Farnesyl diphosphate <=> di-trans,poly-cis-Undecaprenyl diphosphate. trans,trans-Farnesyl diphosphate + 8 Isopentenyl diphosphate <=> di-trans,poly-cis-Undecaprenyl diphosphate + 8 Diphosphate (R06447, EC 2.5.1.31). Catalysed by undecaprenyl diphosphate synthase: HY04AAS1_1252.
